Tryptophan metabolism in Bifidobacterium longum longum JDM301
Subsystem of AGORA 1.03 Bifidobacterium longum longum JDM301, a genome-scale metabolic model of Bifidobacterium longum longum JDM301. It holds 9 reactions and 7 genes.

1. anthranilate synthase (ANS), EC 4.1.3.27
   chorismate + L-glutamine => anthranilate + L-glutamate(1-) + proton + pyruvate  (cytosol)
   Genes: 759350.9.peg.1124 and 759350.9.peg.51

2. anthranilate phosphoribosyltransferase (ANPRT), EC 2.4.2.18
   anthranilate + 5-Phospho-alpha-D-ribose 1-diphosphate => Diphosphate + N-(5-Phospho-D-ribosyl)anthranilate  (cytosol)
   Genes: 759350.9.peg.1215

3. phosphoribosylanthranilate isomerase (PRAI), EC 5.3.1.24
   N-(5-Phospho-D-ribosyl)anthranilate <=> 1-(2-Carboxyphenylamino)-1-deoxy-D-ribulose 5-phosphate  (cytosol)
   Genes: 759350.9.peg.1370

4. indole-3-glycerol-phosphate synthase (IGPS), EC 4.1.1.48
   1-(2-Carboxyphenylamino)-1-deoxy-D-ribulose 5-phosphate + proton => C-(3-Indolyl)-glycerol 3-phosphate + carbon dioxide + Water  (cytosol)
   Genes: 759350.9.peg.1048

5. tryptophan synthase (indoleglycerol phosphate) (TRPS1), EC 4.2.1.20
   C-(3-Indolyl)-glycerol 3-phosphate + L-serine => Glyceraldehyde 3-phosphate + Water + L-tryptophan  (cytosol)
   Genes: 759350.9.peg.1048 and 759350.3.peg.1003

6. tryptophan transaminase (TRPTA), EC 2.6.1.27
   2-Oxoglutarate + L-tryptophan <=> L-glutamate(1-) + Indolepyruvate  (cytosol)
   Genes: 759350.3.peg.1312

7. tryptophan synthase (indoleglycerol phosphate) (TRPS3), EC 4.1.2.8, 4.2.1.20
   C-(3-Indolyl)-glycerol 3-phosphate => Glyceraldehyde 3-phosphate + Indole  (cytosol)
   Genes: 759350.9.peg.1048 and 759350.3.peg.1003

8. tryptophan synthase (indole) (TRPS2), EC 4.2.1.122, 4.2.1.20
   Indole + L-serine => Water + L-tryptophan  (cytosol)
   Genes: 759350.9.peg.1048 and 759350.3.peg.1003

9. anthranilate synthase 2 (ANS2), EC 4.1.3.27
   chorismate + Ammonium => anthranilate + Water + proton + pyruvate  (cytosol)
   Genes: 759350.9.peg.1124 and 759350.9.peg.51